Arginine and proline metabolism in Staphylococcus aureus subsp aureus E1410
Subsystem of AGORA2 Staphylococcus aureus subsp aureus E1410, a genome-scale metabolic model of Staphylococcus aureus subsp aureus E1410, version 2.01. It holds 22 reactions and 26 genes.

1. 5-deoxyadenosine nuclosidase
   5-Deoxyadenosine + H2O => 5-deoxyribose + Adenine  (cytosol)

2. acetylornithine transaminase, EC 2.6.1.11
   N(2)-acetyl-L-ornithine + 2-Oxoglutarate <=> 2-acetamido-5-oxopentanoate + L-glutamate  (cytosol)
   Genes: 585153.3.111_7.peg or 585153.3.122_7.peg

3. ornithine transacetylase, EC 2.3.1.35
   N(2)-acetyl-L-ornithine + L-glutamate <=> N-acetyl-L-glutamate(2-) + Ornithine  (cytosol)
   Genes: 585153.3.2639_17.peg

4. acetylglutamate kinase, EC 2.7.2.8
   N-acetyl-L-glutamate(2-) + ATP => N-acetyl-L-gamma-glutamyl phosphate(3-) + ADP  (cytosol)
   Genes: 585153.3.110_19_1.peg

5. ornithine transaminase, EC 2.6.1.13
   2-Oxoglutarate + Ornithine => L-Glutamate 5-semialdehyde + L-glutamate  (cytosol)
   Genes: SADG_RS07825

6. Adenosylmethionine Decarboxylase, EC 4.1.1.50
   S-Adenosyl-L-methionine + H+ => S-Adenosylmethioninamine + CO2  (cytosol)

7. allophanate hydrolase, EC 3.5.1.54
   Allophanate + H2O + 3 H+ => 2 CO2 + 2 Ammonium  (cytosol)
   Genes: (SADG_RS14875 or SADG_RS10555) and (SADG_RS14880 or SADG_RS10550)

8. amidase, EC 3.5.1.4
   4-Guanidinobutanamide + H2O => 4-Guanidinobutanoate + Ammonium  (cytosol)
   Genes: SADG_RS17090

9. amidase, EC 3.5.1.4
   H2O + 2-Phenylacetamide => Ammonium + phenylacetate  (cytosol)
   Genes: SADG_RS17090

10. amidase, EC 3.5.1.4
   Acetamide + H2O => Acetate + Ammonium  (cytosol)
   Genes: SADG_RS17090

11. amidase, EC 3.5.1.4
   Acrylamide + H2O => acrylate + Ammonium  (cytosol)
   Genes: SADG_RS17090

12. Arginine deiminase, EC 3.5.3.6
   L-arginine + H2O => L-citrulline + Ammonium  (cytosol)
   Genes: SADG_RS06790

13. Carbamate kinase, EC 2.7.2.2
   ATP + CO2 + Ammonium <=> ADP + Carbamoyl phosphate + 2 H+  (cytosol)
   Genes: SADG_RS12720 or SADG_RS06775

14. L-Erythro-4-Hydroxyglutamate:2-Oxoglutarate Aminotransferase, EC 2.6.1.1
   2-Oxoglutarate + erythro-4-hydroxy-L-glutamate(1-) => 4-hydroxy-2-oxoglutarate(2-) + L-glutamate  (cytosol)
   Genes: SADG_RS16730 or SADG_RS06210

15. methylthioadenosine nucleosidase, EC 3.2.2.16
   5-Methylthioadenosine + H2O => 5-Methylthio-D-ribose + Adenine  (cytosol)
   Genes: SADG_RS14840 and SADG_RS14840

16. Nitric Oxide Synthase (Intermediate Forming), EC 1.14.13.39
   L-arginine + H+ + NADPH + O2 => H2O + NADP+ + N-(omega)-Hydroxyarginine  (cytosol)
   Genes: SADG_RS16625

17. N-(omega)-Hydroxyarginine,NADPH:oxygen oxidoreductase (nitric-oxide-forming), EC 1.14.13.165
   NADPH + 2 N-(omega)-Hydroxyarginine + 2 O2 => 2 L-citrulline + 2 H2O + H+ + NADP+ + 2 Nitric oxide  (cytosol)
   Genes: SADG_RS16625

18. L-ProlineNADP+ 5-oxidoreductase, EC 1.5.1.2
   NADP+ + L-proline <=> 1-Pyrroline-5-carboxylate + 2 H+ + NADPH  (cytosol)
   Genes: SADG_RS14370

19. L-ProlineNAD+ 5-Oxidoreductase, EC 1.5.1.2, 1.5.99.8
   NAD+ + L-proline => 1-Pyrroline-5-carboxylate + 2 H+ + NADH  (cytosol)
   Genes: SADG_RS14370

20. Proline Dehydrogenase, EC 1.5.-.-, 1.5.99.8
   FAD + L-proline => 1-Pyrroline-5-carboxylate + FADH2 + H+  (cytosol)
   Genes: SADG_RS15575

21. Proline dehydrogenase (trans-4-Hydroxy-L-proline), EC 1.5.99.8
   trans-4-hydroxy-L-proline + FAD <=> L-1-Pyrroline-3-hydroxy-5-carboxylate + FADH2 + H+  (cytosol)
   Genes: SADG_RS15575

22. urease, EC 3.5.1.5
   H2O + 2 H+ + Urea => CO2 + 2 Ammonium  (cytosol)
   Genes: (SADG_RS05135 and SADG_RS05130 and SADG_RS05140) or (SADG_RS05160 and SADG_RS05155 and SADG_RS05150 and SADG_RS05145)